One subsystem of AGORA2 Escherichia coli P0299438 10, a genome-scale metabolic model of Escherichia coli P0299438 10, version 2.01: 3 reactions and 6 genes.

1. Superoxide Dismutase, EC 1.15.1.1
   2 H+ + 2 superoxide -> Hydrogen peroxide + O2  (cytosol)
   Genes: ECP029943810_RS21600 or ECP029943810_RS09280 or ECP029943810_RS09230
   KEGG R00275; MetaNetX MNXR104498

2. hydrogen peroxide reductase (thioredoxin), EC 1.11.1.7
   Hydrogen peroxide + Reduced thioredoxin -> 2 H2O + Oxidized thioredoxin  (cytosol)
   Genes: ECP029943810_RS20860
   MetaNetX MNXR84323

3. Hydrogen-Peroxide:Hydrogen-Peroxide Oxidoreductase Ec:1.11.1.6
   2 Hydrogen peroxide -> 2 H2O + O2  (cytosol)
   Genes: ECP029943810_RS09675 or ECP029943810_RS21775
   MetaNetX MNXR1045

Subsystem: ROS detoxification